A KEGG organism pathway
Organism: Thermacetogenium phaeum (Prokaryotes > Bacteria > Clostridia > Thermacetogenium) (part 3 of 5)
Genes are placed on KEGG's reference pathway by orthology. The organism may not use every step.

Reaction sequence 37:
(11) Hydrogenobyrinate a,c diamide <=> Cob(II)yrinate a,c diamide. Hydrogenobyrinate a,c diamide + Cobalt ion + ATP + H2O <=> Cob(II)yrinate a,c diamide + Orthophosphate + ADP + H+ (R05227, EC 6.6.1.2). Catalysed by cobaltochelatase CobN: cobN (Tph_c03440).

Reaction sequence 38 (genes listed for only part of it):
(1) GTP <=> 2,5-Diamino-6-(5-phospho-D-ribosylamino)pyrimidin-4(3H)-one. GTP + 4 H2O <=> Formate + 2,5-Diamino-6-(5-phospho-D-ribosylamino)pyrimidin-4(3H)-one + 2 Orthophosphate (R00425, EC 3.5.4.25). Catalysed by 3,4-dihydroxy 2-butanone 4-phosphate synthase / GTP cyclohydrolase II: ribBA (Tph_c14030).
(2) 2,5-Diamino-6-(5-phospho-D-ribosylamino)pyrimidin-4(3H)-one <=> 5-Amino-6-(5'-phosphoribosylamino)uracil. 2,5-Diamino-6-(5-phospho-D-ribosylamino)pyrimidin-4(3H)-one + H2O <=> 5-Amino-6-(5'-phosphoribosylamino)uracil + Ammonia (R03459, EC 3.5.4.26). Catalysed by diaminohydroxyphosphoribosylaminopyrimidine deaminase / 5-amino-6-(5-phosphoribosylamino)uracil reductase: ribD (Tph_c14050).
(3) 5-Amino-6-(5'-phosphoribosylamino)uracil <=> 5-Amino-6-(5'-phospho-D-ribitylamino)uracil. 5-Amino-6-(5'-phospho-D-ribitylamino)uracil + NADP+ <=> 5-Amino-6-(5'-phosphoribosylamino)uracil + NADPH + H+ (R03458, EC 1.1.1.193). Catalysed by diaminohydroxyphosphoribosylaminopyrimidine deaminase / 5-amino-6-(5-phosphoribosylamino)uracil reductase: ribD.
(4) 5-Amino-6-(5'-phospho-D-ribitylamino)uracil <=> 5-Amino-6-(1-D-ribitylamino)uracil. Reaction R07280. No gene is listed for this step.
(5) New starting compound: D-Ribulose 5-phosphate <=> L-3,4-Dihydroxybutan-2-one 4-phosphate. D-Ribulose 5-phosphate <=> L-3,4-Dihydroxybutan-2-one 4-phosphate + Formate (R07281, EC 4.1.99.12). Catalysed by 3,4-dihydroxy 2-butanone 4-phosphate synthase / GTP cyclohydrolase II: ribBA.
(6) 5-Amino-6-(1-D-ribitylamino)uracil + L-3,4-Dihydroxybutan-2-one 4-phosphate <=> 6,7-Dimethyl-8-(D-ribityl)lumazine. 5-Amino-6-(1-D-ribitylamino)uracil + L-3,4-Dihydroxybutan-2-one 4-phosphate <=> 6,7-Dimethyl-8-(D-ribityl)lumazine + 2 H2O + Orthophosphate (R04457, EC 2.5.1.78). Catalysed by 6,7-dimethyl-8-ribityllumazine synthase: ribH (Tph_c14020).
(7) 6,7-Dimethyl-8-(D-ribityl)lumazine <=> Riboflavin. 2 6,7-Dimethyl-8-(D-ribityl)lumazine <=> Riboflavin + 5-Amino-6-(1-D-ribitylamino)uracil (R00066, EC 2.5.1.9). Catalysed by riboflavin synthase: ribE (Tph_c14040).
(8) Riboflavin <=> FMN. ATP + Riboflavin <=> ADP + FMN (R00549, EC 2.7.1.26). Catalysed by riboflavin kinase / FMN adenylyltransferase: ribF (Tph_c11350).
(9) FMN <=> FAD. ATP + FMN <=> Diphosphate + FAD (R00161, EC 2.7.7.2). Catalysed by riboflavin kinase / FMN adenylyltransferase: ribF.

Reaction sequence 39:
(1) CO2 <=> CO. CO + H2O + 2 Oxidized ferredoxin <=> CO2 + 2 Reduced ferredoxin + 2 H+ (R07157, EC 1.2.7.4). Catalysed by anaerobic carbon-monoxide dehydrogenase iron sulfur subunit: ygfS (Tph_c05720), Tph_c08570; anaerobic carbon-monoxide dehydrogenase catalytic subunit: cooS1 (Tph_c05730), cooS (Tph_c13580), acsB (Tph_c15180).
(2) From the substrate of step 1: CO2 <=> Formate. CO2 + Hydrogen <=> Formate (R12754, EC 1.17.98.5). Catalysed by formate dehydrogenase (hydrogenase) / hydrogen-dependent carbon dioxide reductase: fdhA4 (Tph_c26250), fdhA5 (Tph_c26260).
(3) Formate + Tetrahydrofolate <=> 10-Formyltetrahydrofolate. Reaction R00943 (fhs1, fhs2), as in step 4 of reaction sequence 19.
(4) 10-Formyltetrahydrofolate <=> 5,10-Methenyltetrahydrofolate. Reaction R01655 (folD1, folD2, fcha), as in step 3 of reaction sequence 19.
(5) 5,10-Methenyltetrahydrofolate <=> 5,10-Methylenetetrahydrofolate. Reaction R01220 (folD1, folD2), as in step 2 of reaction sequence 19.
(6) 5,10-Methylenetetrahydrofolate <=> 5-Methyltetrahydrofolate. 5-Methyltetrahydrofolate + NAD+ <=> 5,10-Methylenetetrahydrofolate + NADH + H+ (R07168, EC 1.5.1.54). Catalysed by methylenetetrahydrofolate reductase (NADH): metF (Tph_c15100).
(7) CO + 5-Methyltetrahydrofolate => Tetrahydrofolate + Acetyl-CoA. 5-Methyltetrahydrofolate + Co(I) corrinoid protein + H+ <=> Methyl-Co(III) corrinoid protein + Tetrahydrofolate (R02289, EC 2.1.1.258, 2.1.1.385). Catalysed by 5-methyltetrahydrofolate corrinoid/iron sulfur protein methyltransferase: acsE (Tph_c15130), metH3 (Tph_c27600); [methyl-Co(III) methoxylated-aromatic-compound-specific corrinoid protein]---tetrahydrofolate methyltransferase: Tph_c01810. Then: Acetyl-CoA + Co(I) corrinoid protein + H+ <=> CO + Methyl-Co(III) corrinoid protein + CoA (R08433, EC 2.3.1.169). Catalysed by acetyl-CoA synthase: acsA (Tph_c15170). Alternatively: Tetrahydrofolate + Acetyl-CoA <=> 5-Methyltetrahydrofolate + CoA + CO (R10243, EC 2.1.1.258, 2.3.1.169). Catalysed by acetyl-CoA decarbonylase/synthase, CODH/ACS complex subunit delta: acsD (Tph_c15140); acetyl-CoA decarbonylase/synthase, CODH/ACS complex subunit gamma: acsC (Tph_c15160); acetyl-CoA synthase: acsA; 5-methyltetrahydrofolate corrinoid/iron sulfur protein methyltransferase: acsE, metH3.

Reaction sequence 40 (genes listed for only part of it):
(1) Methylamine <=> 2-(Methylthio)ethanesulfonate. Reaction R09998. No gene is listed for this step.
(2) New starting compound: Dimethylamine <=> 2-(Methylthio)ethanesulfonate. Dimethylamine + Coenzyme M <=> 2-(Methylthio)ethanesulfonate + Methylamine (R09999, EC 2.1.1.249). Catalysed by dimethylamine---corrinoid protein Co-methyltransferase: mtbB2 (Tph_c27720).
(3) New starting compound: Trimethylamine <=> 2-(Methylthio)ethanesulfonate. Trimethylamine + Coenzyme M <=> 2-(Methylthio)ethanesulfonate + Dimethylamine (R09124, EC 2.1.1.250). Catalysed by trimethylamine---corrinoid protein Co-methyltransferase: mttB1 (Tph_c04470), mttB2 (Tph_c05880), Tph_c06800, Tph_c20300, Tph_c20310, Tph_c27660, mttB3 (Tph_c27690); trimethylamine corrinoid protein: mttC (Tph_c27700).
(4) 2-(Methylthio)ethanesulfonate + Coenzyme B <=> Methane + Coenzyme M 7-mercaptoheptanoylthreonine-phosphate heterodisulfide. Reaction R04541. No gene is listed for this step.
(5) Coenzyme M 7-mercaptoheptanoylthreonine-phosphate heterodisulfide <=> Coenzyme B. Coenzyme B + Coenzyme M + 2 Oxidized ferredoxin <=> Coenzyme M 7-mercaptoheptanoylthreonine-phosphate heterodisulfide + 2 Reduced ferredoxin + 2 H+ (R11931, EC 1.8.7.3). Catalysed by heterodisulfide reductase subunit A2: Tph_c15090; heterodisulfide reductase subunit B2: Tph_c15470; heterodisulfide reductase subunit C2: Tph_c15480. Alternatively: Coenzyme M 7-mercaptoheptanoylthreonine-phosphate heterodisulfide + Dihydromethanophenazine <=> Coenzyme B + Coenzyme M + Methanophenazine (R04540, EC 1.8.98.1). Catalysed by heterodisulfide reductase subunit D: Tph_c19580. Alternatively: Coenzyme B + Coenzyme M + 2 Coenzyme F420 + 2 Reduced ferredoxin + 2 H+ <=> Coenzyme M 7-mercaptoheptanoylthreonine-phosphate heterodisulfide + 2 Reduced coenzyme F420 + 2 Oxidized ferredoxin (R11928, EC 1.8.98.4). Catalysed by heterodisulfide reductase subunit A2: Tph_c15090; heterodisulfide reductase subunit B2: Tph_c15470; heterodisulfide reductase subunit C2: Tph_c15480. Alternatively: Coenzyme B + Coenzyme M + 2 Reduced ferredoxin + 2 H+ <=> Coenzyme M 7-mercaptoheptanoylthreonine-phosphate heterodisulfide + 2 Oxidized ferredoxin + 2 Hydrogen (R11943, EC 1.8.98.5). Catalysed by heterodisulfide reductase subunit A2: Tph_c15090; heterodisulfide reductase subunit B2: Tph_c15470; heterodisulfide reductase subunit C2: Tph_c15480. Alternatively: Coenzyme B + Coenzyme M + 2 Reduced ferredoxin + 2 CO2 + 2 H+ <=> Coenzyme M 7-mercaptoheptanoylthreonine-phosphate heterodisulfide + 2 Oxidized ferredoxin + 2 Formate (R11944, EC 1.8.98.6). Catalysed by heterodisulfide reductase subunit A2: Tph_c15090; heterodisulfide reductase subunit B2: Tph_c15470; heterodisulfide reductase subunit C2: Tph_c15480.

Reaction sequence 41 (genes listed for only part of it):
(1) L-Glutamyl-tRNA(Glu) <=> (S)-4-Amino-5-oxopentanoate. L-Glutamyl-tRNA(Glu) + NADPH + H+ <=> (S)-4-Amino-5-oxopentanoate + tRNA(Glu) + NADP+ (R04109, EC 1.2.1.70). Catalysed by glutamyl-tRNA reductase: hemA (Tph_c15340).
(2) (S)-4-Amino-5-oxopentanoate <=> 5-Aminolevulinate. 5-Aminolevulinate <=> (S)-4-Amino-5-oxopentanoate (R02272, EC 5.4.3.8). Catalysed by glutamate-1-semialdehyde 2,1-aminomutase: hemL (Tph_c15270).
(3) 5-Aminolevulinate <=> Porphobilinogen. 2 5-Aminolevulinate <=> Porphobilinogen + 2 H2O (R00036, EC 4.2.1.24). Catalysed by porphobilinogen synthase: hemB (Tph_c15300).
(4) Porphobilinogen <=> Hydroxymethylbilane. 4 Porphobilinogen + H2O <=> Hydroxymethylbilane + 4 Ammonia (R00084, EC 2.5.1.61). Catalysed by hydroxymethylbilane synthase: hemC (Tph_c15330).
(5) Hydroxymethylbilane <=> Uroporphyrinogen III. Hydroxymethylbilane <=> Uroporphyrinogen III + H2O (R03165, EC 4.2.1.75). Catalysed by uroporphyrinogen III methyltransferase / synthase: hemD.
(6) Uroporphyrinogen III <=> Precorrin 2. Reaction R03194 (hemD), as in step 1 of reaction sequence 31.
(7) Precorrin 2 <=> Sirohydrochlorin. Reaction R03947 (cysG), as in step 2 of reaction sequence 31.
(8) Sirohydrochlorin <=> Siroheme. Reaction R02864. No gene is listed for this step.

Reaction sequence 42 (genes listed for only part of it):
(1) Sulfur-carrier protein <=> Adenylyl-[sulfur-carrier protein]. Sulfur-carrier protein + ATP <=> Adenylyl-[sulfur-carrier protein] + Diphosphate (R07459, EC 2.7.7.73). Catalysed by sulfur carrier protein ThiS adenylyltransferase: thiF (Tph_c17850).
(2) Adenylyl-[sulfur-carrier protein] <=> Thiocarboxy-[sulfur-carrier protein]. Reaction R07461. No gene is listed for this step.
(3) New starting compound: L-Tyrosine <=> Iminoglycine. L-Tyrosine + S-Adenosyl-L-methionine + Reduced acceptor <=> Iminoglycine + 4-Cresol + 5'-Deoxyadenosine + L-Methionine + Acceptor (R10246, EC 4.1.99.19). Catalysed by 2-iminoacetate synthase: thiH (Tph_c17860).
(4) 1-Deoxy-D-xylulose 5-phosphate + Iminoglycine + Thiocarboxy-[sulfur-carrier protein] <=> 2-[(2R,5Z)-2-Carboxy-4-methylthiazol-5(2H)-ylidene]ethyl phosphate. 1-Deoxy-D-xylulose 5-phosphate + Iminoglycine + Thiocarboxy-[sulfur-carrier protein] <=> 2-[(2R,5Z)-2-Carboxy-4-methylthiazol-5(2H)-ylidene]ethyl phosphate + Sulfur-carrier protein + 2 H2O (R10247, EC 2.8.1.10). Catalysed by thiazole synthase: thiG (Tph_c17870).
(5) 2-[(2R,5Z)-2-Carboxy-4-methylthiazol-5(2H)-ylidene]ethyl phosphate <=> 2-(2-Carboxy-4-methylthiazol-5-yl)ethyl phosphate. Reaction R09977. No gene is listed for this step.
(6) New starting compound: Aminoimidazole ribotide <=> 4-Amino-2-methyl-5-(phosphooxymethyl)pyrimidine. Aminoimidazole ribotide + S-Adenosyl-L-methionine <=> 4-Amino-2-methyl-5-(phosphooxymethyl)pyrimidine + 5'-Deoxyadenosine + L-Methionine + Formate + CO (R03472, EC 4.1.99.17). Catalysed by phosphomethylpyrimidine synthase: thiC1 (Tph_c17830).
(7) 4-Amino-2-methyl-5-(phosphooxymethyl)pyrimidine <=> 4-Amino-5-hydroxymethyl-2-methylpyrimidine diphosphate. Reaction R04509 (thiD), as in step 3 of reaction sequence 23.
(8) 4-Amino-5-hydroxymethyl-2-methylpyrimidine diphosphate + 2-(2-Carboxy-4-methylthiazol-5-yl)ethyl phosphate <=> Thiamin monophosphate. 4-Amino-5-hydroxymethyl-2-methylpyrimidine diphosphate + 2-(2-Carboxy-4-methylthiazol-5-yl)ethyl phosphate <=> Thiamin monophosphate + Diphosphate + CO2 (R10712, EC 2.5.1.3). Catalysed by thiamine-phosphate pyrophosphorylase: thiE1, thiE2.
(9) Thiamin monophosphate <=> Thiamin diphosphate. Reaction R00617. No gene is listed for this step.

Reaction sequence 43:
(1) L-Glutamine <=> Carbamoyl phosphate. 2 ATP + L-Glutamine + HCO3- + H2O <=> 2 ADP + Orthophosphate + L-Glutamate + Carbamoyl phosphate (R00575, EC 6.3.5.5). Catalysed by carbamoyl-phosphate synthase large subunit: carb (Tph_c14450); carbamoyl-phosphate synthase small subunit: carA (Tph_c14460).
(2) Carbamoyl phosphate <=> N-Carbamoyl-L-aspartate. Carbamoyl phosphate + L-Aspartate <=> Orthophosphate + N-Carbamoyl-L-aspartate (R01397, EC 2.1.3.2). Catalysed by aspartate carbamoyltransferase catalytic subunit: pyrB (Tph_c14480).
(3) N-Carbamoyl-L-aspartate <=> (S)-Dihydroorotate. (S)-Dihydroorotate + H2O <=> N-Carbamoyl-L-aspartate (R01993, EC 3.5.2.3). Catalysed by dihydroorotase: pyrC (Tph_c14470).
(4) (S)-Dihydroorotate <=> Orotate. (S)-Dihydroorotate + NAD+ <=> Orotate + H+ + NADH (R01869, EC 1.3.1.14). Catalysed by dihydroorotate dehydrogenase electron transfer subunit: pyrK (Tph_c14440); dihydroorotate dehydrogenase (NAD+) catalytic subunit: pyrD1 (Tph_c14430).
(5) Orotate + 5-Phospho-alpha-D-ribose 1-diphosphate <=> Orotidine 5'-phosphate. Orotidine 5'-phosphate + Diphosphate <=> Orotate + 5-Phospho-alpha-D-ribose 1-diphosphate (R01870, EC 2.4.2.10). Catalysed by orotate phosphoribosyltransferase: pyrE (Tph_c14410).
(6) Orotidine 5'-phosphate <=> UMP. Orotidine 5'-phosphate <=> UMP + CO2 (R00965, EC 4.1.1.23). Catalysed by orotidine-5'-phosphate decarboxylase: pyrF (Tph_c14420).

Reaction sequence 44 (genes listed for only part of it):
(1) Malonyl-[acyl-carrier protein] <=> Malonyl-[acp] methyl ester. Reaction R09543. No gene is listed for this step.
(2) Malonyl-[acp] methyl ester <=> 3-Ketoglutaryl-[acp] methyl ester. Malonyl-[acp] methyl ester + Malonyl-[acyl-carrier protein] <=> 3-Ketoglutaryl-[acp] methyl ester + CO2 + Acyl-carrier protein (R10115, EC 2.3.1.179). Catalysed by 3-oxoacyl-[acyl-carrier-protein] synthase II: fabF.
(3) 3-Ketoglutaryl-[acp] methyl ester <=> 3-Hydroxyglutaryl-[acp] methyl ester. 3-Ketoglutaryl-[acp] methyl ester + NADPH + H+ <=> 3-Hydroxyglutaryl-[acp] methyl ester + NADP+ (R10116, EC 1.1.1.100). Catalysed by 3-oxoacyl-[acyl-carrier protein] reductase: fabG.
(4) 3-Hydroxyglutaryl-[acp] methyl ester <=> Enoylglutaryl-[acp] methyl ester. 3-Hydroxyglutaryl-[acp] methyl ester <=> Enoylglutaryl-[acp] methyl ester + H2O (R10117, EC 4.2.1.59). Catalysed by 3-hydroxyacyl-[acyl-carrier-protein] dehydratase: fabZ.
(5) Enoylglutaryl-[acp] methyl ester <=> Glutaryl-[acp] methyl ester. Reaction R10118. No gene is listed for this step.
(6) Glutaryl-[acp] methyl ester <=> 3-Ketopimeloyl-[acp] methyl ester. Glutaryl-[acp] methyl ester + Malonyl-[acyl-carrier protein] <=> 3-Ketopimeloyl-[acp] methyl ester + CO2 + Acyl-carrier protein (R10119, EC 2.3.1.179). Catalysed by 3-oxoacyl-[acyl-carrier-protein] synthase II: fabF.
(7) 3-Ketopimeloyl-[acp] methyl ester <=> 3-Hydroxypimeloyl-[acp] methyl ester. 3-Ketopimeloyl-[acp] methyl ester + NADPH + H+ <=> 3-Hydroxypimeloyl-[acp] methyl ester + NADP+ (R10120, EC 1.1.1.100). Catalysed by 3-oxoacyl-[acyl-carrier protein] reductase: fabG.
(8) 3-Hydroxypimeloyl-[acp] methyl ester <=> Enoylpimeloyl-[acp] methyl ester. 3-Hydroxypimeloyl-[acp] methyl ester <=> Enoylpimeloyl-[acp] methyl ester + H2O (R10121, EC 4.2.1.59). Catalysed by 3-hydroxyacyl-[acyl-carrier-protein] dehydratase: fabZ.
(9) Enoylpimeloyl-[acp] methyl ester <=> Pimeloyl-[acyl-carrier protein] methyl ester. Reaction R10122. No gene is listed for this step.
(10) Pimeloyl-[acyl-carrier protein] methyl ester <=> Pimeloyl-[acyl-carrier protein]. Reaction R09725. No gene is listed for this step.

Reaction sequence 45 (genes listed for only part of it):
(1) ADP <=> dADP. Reaction R02017. No gene is listed for this step.
(2) dADP <=> dATP. ATP + dADP <=> ADP + dATP (R01137, EC 2.7.4.6). Catalysed by nucleoside-diphosphate kinase: ndk.
(3) New starting compound: GDP <=> dGDP. Reaction R02019. No gene is listed for this step.
(4) dGDP <=> dGTP. ATP + dGDP <=> ADP + dGTP (R01857, EC 2.7.4.6). Catalysed by nucleoside-diphosphate kinase: ndk.
(5) New starting compound: CDP <=> dCDP. Reaction R02024. No gene is listed for this step.
(6) dCDP <=> dCTP. ATP + dCDP <=> ADP + dCTP (R02326, EC 2.7.4.6). Catalysed by nucleoside-diphosphate kinase: ndk.
(7) New starting compound: UDP <=> dUDP. Reaction R02018. No gene is listed for this step.
(8) dUDP <=> dUTP. ATP + dUDP <=> ADP + dUTP (R02331, EC 2.7.4.6). Catalysed by nucleoside-diphosphate kinase: ndk.

Reaction sequence 46 (genes listed for only part of it):
(1) L-Valine <=> 3-Methyl-2-oxobutanoic acid. Reaction R01214 (ilvE1, ilvE2), as in step 5 of reaction sequence 2.
(2) 3-Methyl-2-oxobutanoic acid <=> 2-Dehydropantoate. 5,10-Methylenetetrahydrofolate + 3-Methyl-2-oxobutanoic acid + H2O <=> Tetrahydrofolate + 2-Dehydropantoate (R01226, EC 2.1.2.11). Catalysed by 3-methyl-2-oxobutanoate hydroxymethyltransferase: panB (Tph_c26720).
(3) 2-Dehydropantoate <=> (R)-Pantoate. Reaction R02472. No gene is listed for this step.
(4) New starting compound: L-Aspartate <=> beta-Alanine. L-Aspartate <=> beta-Alanine + CO2 (R00489, EC 4.1.1.11). Catalysed by aspartate 1-decarboxylase: panD (Tph_c26700).
(5) (R)-Pantoate + beta-Alanine <=> Pantothenate. ATP + (R)-Pantoate + beta-Alanine <=> AMP + Diphosphate + Pantothenate (R02473, EC 6.3.2.1). Catalysed by pantoate--beta-alanine ligase: panC (Tph_c26710).

Reaction sequence 47 (genes listed for only part of it):
(1) Acetyl-CoA <=> Malonyl-CoA. ATP + Acetyl-CoA + HCO3- <=> ADP + Orthophosphate + Malonyl-CoA (R00742, EC 6.4.1.2). Catalysed by acetyl-CoA carboxylase, biotin carboxylase subunit: accC (Tph_c16370); acetyl-CoA carboxylase carboxyl transferase subunit alpha: accA (Tph_c13690); acetyl-CoA carboxylase carboxyl transferase subunit beta: accD (Tph_c13700).
(2) Malonyl-CoA <=> Malonyl-[acyl-carrier protein]. Malonyl-CoA + Acyl-carrier protein <=> CoA + Malonyl-[acyl-carrier protein] (R01626, EC 2.3.1.39). Catalysed by [acyl-carrier-protein] S-malonyltransferase: fabD (Tph_c13740).
(3) From the substrate of step 1: Acetyl-CoA <=> Acetyl-[acyl-carrier protein]. Reaction R01624. No gene is listed for this step.
(4) Acetyl-[acyl-carrier protein] + Malonyl-[acyl-carrier protein] <=> Acetoacetyl-[acp]. Reaction R04355 (fabF), as in step 1 of reaction sequence 1.
- Alternative to steps 3-4: Acetyl-CoA + Malonyl-[acyl-carrier protein] <=> Acetoacetyl-[acp]. Acetyl-CoA + Malonyl-[acyl-carrier protein] <=> Acetoacetyl-[acp] + CoA + CO2 (R10707, EC 2.3.1.180). Catalysed by 3-oxoacyl-[acyl-carrier-protein] synthase III: fabH (Tph_c13760).

Reaction sequence 48 (genes listed for only part of it):
(1) UDP <=> dUDP. Reaction R02018. No gene is listed for this step.
(2) dUDP <=> dUTP. Reaction R02331 (ndk), as in step 8 of reaction sequence 45.
(3) dUTP <=> dUMP. Reaction R02100. No gene is listed for this step.
(4) dUMP <=> dTMP. 5,10-Methylenetetrahydrofolate + dUMP + NADPH + H+ <=> Tetrahydrofolate + dTMP + NADP+ (R06613, EC 2.1.1.148). Catalysed by thymidylate synthase (FAD): thyX (Tph_c04940).
(5) dTMP <=> dTDP. ATP + dTMP <=> ADP + dTDP (R02094, EC 2.7.4.9). Catalysed by dTMP kinase: tmk (Tph_c28790).
(6) dTDP <=> dTTP. ATP + dTDP <=> ADP + dTTP (R02093, EC 2.7.4.6). Catalysed by nucleoside-diphosphate kinase: ndk.

Reaction sequence 49 (genes listed for only part of it):
(1) AMP <=> IMP. Reaction R00181. No gene is listed for this step.
(2) IMP <=> Inosine. IMP + H2O <=> Inosine + Orthophosphate (R01126, EC 3.1.3.5). Catalysed by 5'/3'-nucleotidase: surE (Tph_c14920).
(3) From the substrate of step 1: AMP <=> Adenosine. AMP + H2O <=> Adenosine + Orthophosphate (R00183, EC 3.1.3.5). Catalysed by 5'/3'-nucleotidase: surE.
(4) Adenosine <=> Inosine. Adenosine + H2O <=> Inosine + Ammonia (R01560, EC 3.5.4.4). Catalysed by purine-nucleoside/S-methyl-5'-thioadenosine phosphorylase / adenosine deaminase: Tph_c12800.
(5) Inosine <=> Hypoxanthine. Inosine + Orthophosphate <=> Hypoxanthine + alpha-D-Ribose 1-phosphate (R01863, EC 2.4.2.1). Catalysed by purine-nucleoside/S-methyl-5'-thioadenosine phosphorylase / adenosine deaminase: Tph_c12800.
(6) Hypoxanthine <=> Xanthine. Reaction R01768 or R01769. No gene is listed for this step.
(7) Xanthine <=> Urate. Reaction R02103 or R02107. No gene is listed for this step.

Reaction sequence 50:
(1) Chorismate <=> Prephenate (R01715, EC 5.4.99.5). Catalysed by chorismate mutase: aroH (Tph_c15750).
(2) Prephenate <=> Phenylpyruvate. Prephenate <=> Phenylpyruvate + H2O + CO2 (R01373, EC 4.2.1.51). Catalysed by prephenate dehydratase: pheA (Tph_c26690).
(3) Phenylpyruvate <=> L-Phenylalanine. L-Phenylalanine + 2-Oxoglutarate <=> Phenylpyruvate + L-Glutamate (R00694, EC 2.6.1.9). Catalysed by histidinol-phosphate aminotransferase: hisC.

Reaction sequence 51:
(1) Chorismate <=> Prephenate. Reaction R01715 (aroH), as in step 1 of reaction sequence 50.
(2) Prephenate <=> 3-(4-Hydroxyphenyl)pyruvate. Prephenate + NAD+ <=> 3-(4-Hydroxyphenyl)pyruvate + CO2 + NADH + H+ (R01728, EC 1.3.1.12). Catalysed by prephenate dehydrogenase: tyrA (Tph_c09520).
(3) 3-(4-Hydroxyphenyl)pyruvate <=> L-Tyrosine. L-Tyrosine + 2-Oxoglutarate <=> 3-(4-Hydroxyphenyl)pyruvate + L-Glutamate (R00734, EC 2.6.1.9). Catalysed by histidinol-phosphate aminotransferase: hisC.

Reaction sequence 52 (genes listed for only part of it):
(1) Pyruvate <=> (R)-2-Methylmalate. Reaction R07399. No gene is listed for this step.
(2) (R)-2-Methylmalate <=> 2-Methylmaleate. (R)-2-Methylmalate <=> 2-Methylmaleate + H2O (R03896, EC 4.2.1.35). Catalysed by 3-isopropylmalate/(R)-2-methylmalate dehydratase large subunit: leuC1, leuC2; 3-isopropylmalate/(R)-2-methylmalate dehydratase small subunit: leuD1, leuD2.
(3) 2-Methylmaleate <=> D-erythro-3-Methylmalate. 2-Methylmaleate + H2O <=> D-erythro-3-Methylmalate (R03898, EC 4.2.1.35). Catalysed by 3-isopropylmalate/(R)-2-methylmalate dehydratase large subunit: leuC1, leuC2; 3-isopropylmalate/(R)-2-methylmalate dehydratase small subunit: leuD1, leuD2.
(4) D-erythro-3-Methylmalate <=> 2-Oxobutanoate. 2-Oxobutanoate + CO2 + NADH + H+ <=> D-erythro-3-Methylmalate + NAD+ (R00994, EC 1.1.1.85). Catalysed by 3-isopropylmalate dehydrogenase: leuB2.

Reaction sequence 53 (genes listed for only part of it):
(1) D-Glucose 1-phosphate <=> ADP-glucose. Reaction R00948. No gene is listed for this step.
(2) ADP-glucose <=> Amylose. ADP-glucose + Amylose <=> ADP + Amylose (R02421, EC 2.4.1.21). Catalysed by starch synthase: glgA (Tph_c11790).
(3) Amylose <=> Starch (R02110, EC 2.4.1.18). Catalysed by 1,4-alpha-glucan branching enzyme: Tph_c09150.
(4) Starch <=> Maltodextrin. Reaction R11261. No gene is listed for this step.
(5) Maltodextrin <=> 1-alpha-D-[(1->4)-alpha-D-Glucosyl](n-1)-alpha-D-glucopyranoside. Reaction R01824. No gene is listed for this step.
(6) 1-alpha-D-[(1->4)-alpha-D-Glucosyl](n-1)-alpha-D-glucopyranoside <=> alpha,alpha-Trehalose. 1-alpha-D-[(1->4)-alpha-D-Glucosyl](n-1)-alpha-D-glucopyranoside + H2O <=> alpha,alpha-Trehalose + Maltodextrin (R11256, EC 3.2.1.141). Catalysed by maltooligosyltrehalose trehalohydrolase: treZ1 (Tph_c26460).

Reaction sequence 54 (genes listed for only part of it):
(1) 3-Phospho-D-glycerate <=> 3-Phosphonooxypyruvate. 3-Phospho-D-glycerate + NAD+ <=> 3-Phosphonooxypyruvate + NADH + H+ (R01513, EC 1.1.1.95). Catalysed by D-3-phosphoglycerate dehydrogenase / 2-oxoglutarate reductase: serA (Tph_c00170).
(2) 3-Phosphonooxypyruvate <=> O-Phospho-L-serine. Reaction R04173. No gene is listed for this step.
(3) O-Phospho-L-serine <=> L-Serine. O-Phospho-L-serine + H2O <=> L-Serine + Orthophosphate (R00582, EC 3.1.3.3). Catalysed by phosphoserine phosphatase: gpmB (Tph_c11710), Tph_c26380.

Reaction sequence 55 (genes listed for only part of it):
(1) L-Methionine <=> S-Adenosyl-L-methionine. Orthophosphate + Diphosphate + S-Adenosyl-L-methionine <=> ATP + L-Methionine + H2O (R00177, EC 2.5.1.6). Catalysed by S-adenosylmethionine synthetase: metK (Tph_c14310).
(2) S-Adenosyl-L-methionine <=> S-Adenosyl-L-homocysteine. Reaction R04858. No gene is listed for this step.
(3) S-Adenosyl-L-homocysteine <=> L-Homocysteine. S-Adenosyl-L-homocysteine + H2O <=> Adenosine + L-Homocysteine (R00192, EC 3.13.2.1). Catalysed by adenosylhomocysteinase: ahcY (Tph_c08390).
(4) L-Serine + L-Homocysteine <=> L-Cystathionine. Reaction R01290. No gene is listed for this step.

Reaction sequence 56 (genes listed for only part of it):
(1) D-Galactose <=> alpha-D-Galactose. Reaction R10619. No gene is listed for this step.
(2) alpha-D-Galactose <=> alpha-D-Galactose 1-phosphate. Reaction R01092. No gene is listed for this step.
(3) alpha-D-Galactose 1-phosphate + UDP-glucose <=> UDP-alpha-D-galactose + D-Glucose 1-phosphate. UDP-glucose + alpha-D-Galactose 1-phosphate <=> D-Glucose 1-phosphate + UDP-alpha-D-galactose (R00955, EC 2.7.7.12). Catalysed by UDPglucose--hexose-1-phosphate uridylyltransferase: galT (Tph_c11780).
(4) UDP-alpha-D-galactose <=> UDP-glucose. UDP-glucose <=> UDP-alpha-D-galactose (R00291, EC 5.1.3.2). Catalysed by UDP-glucose 4-epimerase: Tph_c03640.

Reaction sequence 57 (genes listed for only part of it):
(1) GMP <=> Guanosine. GMP + H2O <=> Guanosine + Orthophosphate (R01227, EC 3.1.3.5). Catalysed by 5'/3'-nucleotidase: surE.
(2) Guanosine <=> Guanine. Guanosine + Orthophosphate <=> Guanine + alpha-D-Ribose 1-phosphate (R02147, EC 2.4.2.1). Catalysed by purine-nucleoside/S-methyl-5'-thioadenosine phosphorylase / adenosine deaminase: Tph_c12800.
(3) Guanine <=> Xanthine. Reaction R01676. No gene is listed for this step.
(4) Xanthine <=> Urate. Reaction R02103 or R02107. No gene is listed for this step.

Reaction sequence 58 (genes listed for only part of it):
(1) D-Mannose <=> D-Mannose 6-phosphate. Reaction R01326. No gene is listed for this step.
(2) D-Mannose 6-phosphate <=> D-Mannose 1-phosphate (R01818, EC 5.4.2.8). Catalysed by phosphomannomutase / phosphoglucomutase: manB; mannose-1-phosphate guanylyltransferase / phosphomannomutase: glmM1 (Tph_c09090).
(3) D-Mannose 1-phosphate <=> GDP-mannose. GTP + D-Mannose 1-phosphate <=> Diphosphate + GDP-mannose (R00885, EC 2.7.7.13). Catalysed by mannose-1-phosphate guanylyltransferase: manC1 (Tph_c29080); mannose-1-phosphate guanylyltransferase / phosphomannomutase: glmM1.

Further reactions:
- Fumarate <=> (S)-Malate. (S)-Malate <=> Fumarate + H2O (R01082, EC 4.2.1.2). Catalysed by fumarate hydratase subunit alpha: fumA (Tph_c03750); fumarate hydratase subunit beta: fumB (Tph_c03760).
- Acetaldehyde <=> Acetyl-CoA. Acetaldehyde + CoA + NAD+ <=> Acetyl-CoA + NADH + H+ (R00228, EC 1.2.1.10). Catalysed by acetaldehyde dehydrogenase (acetylating): adhE (Tph_c06970).
- Acetyl-CoA <=> Pyruvate. 2 Reduced ferredoxin + Acetyl-CoA + CO2 + 2 H+ <=> 2 Oxidized ferredoxin + Pyruvate + CoA (R01196, EC 1.2.7.11). Catalysed by 2-oxoglutarate/2-oxoacid ferredoxin oxidoreductase subunit alpha: korA1 (Tph_c23870), korA2 (Tph_c28900); 2-oxoglutarate/2-oxoacid ferredoxin oxidoreductase subunit beta: vorA1 (Tph_c23860), vorA2 (Tph_c28890).
- Pyruvate <=> Phosphoenolpyruvate. ATP + Pyruvate + Orthophosphate <=> AMP + Phosphoenolpyruvate + Diphosphate (R00206, EC 2.7.9.1). Catalysed by pyruvate, orthophosphate dikinase: ppdK (Tph_c05800).
- Succinyl-CoA <=> 2-Oxoglutarate. 2 Reduced ferredoxin + Succinyl-CoA + CO2 + 2 H+ <=> 2 Oxidized ferredoxin + 2-Oxoglutarate + CoA (R01197, EC 1.2.7.11, 1.2.7.3). Catalysed by 2-oxoglutarate/2-oxoacid ferredoxin oxidoreductase subunit alpha: korA1, korA2; 2-oxoglutarate/2-oxoacid ferredoxin oxidoreductase subunit beta: vorA1, vorA2; 2-oxoglutarate ferredoxin oxidoreductase subunit delta: Tph_c17670, Tph_c23840, Tph_c28870; 2-oxoglutarate ferredoxin oxidoreductase subunit gamma: porG (Tph_c23850), oorC (Tph_c28880).
- 2-Oxoglutarate + Acetyl-CoA <=> (R)-2-Hydroxybutane-1,2,4-tricarboxylate. Acetyl-CoA + H2O + 2-Oxoglutarate <=> (R)-2-Hydroxybutane-1,2,4-tricarboxylate + CoA (R00271, EC 2.3.3.14). Catalysed by homocitrate synthase NifV: nifV (Tph_c08720), leuA1 (Tph_c09000).
- L-Glutamate <=> L-threo-3-Methylaspartate. L-threo-3-Methylaspartate <=> L-Glutamate (R00262, EC 5.4.99.1). Catalysed by methylaspartate mutase sigma subunit: mamA (Tph_c20280); methylaspartate mutase epsilon subunit: glmE (Tph_c20260).
- L-threo-3-Methylaspartate <=> Mesaconate. L-threo-3-Methylaspartate <=> Mesaconate + Ammonia (R03696, EC 4.3.1.2). Catalysed by methylaspartate ammonia-lyase: Tph_c20250.
- 5'-Methylthioadenosine <=> S-Methyl-5-thio-D-ribose 1-phosphate. 5'-Methylthioadenosine + Orthophosphate <=> Adenine + S-Methyl-5-thio-D-ribose 1-phosphate (R01402, EC 2.4.2.28). Catalysed by purine-nucleoside/S-methyl-5'-thioadenosine phosphorylase / adenosine deaminase: Tph_c12800.
- S-Methyl-5-thio-D-ribose 1-phosphate <=> S-Methyl-5-thio-D-ribulose 1-phosphate (R04420, EC 5.3.1.23). Catalysed by methylthioribose-1-phosphate isomerase: mtnA (Tph_c10190).
- 2-Hydroxy-3-keto-5-methylthiopentenyl-1-phosphate <=> 1,2-Dihydroxy-5-(methylthio)pent-1-en-3-one. 2-Hydroxy-3-keto-5-methylthiopentenyl-1-phosphate + H2O <=> 1,2-Dihydroxy-5-(methylthio)pent-1-en-3-one + Orthophosphate (R07394, EC 3.1.3.87). Catalysed by 2-hydroxy-3-keto-5-methylthiopentenyl-1-phosphate phosphatase: mtnX (Tph_c17770).
- trans-Anhydromevalonate 5-phosphate <=> Isopentenyl phosphate. trans-Anhydromevalonate 5-phosphate <=> Isopentenyl phosphate + CO2 (R12895, EC 4.1.1.126). Catalysed by flavin prenyltransferase: Tph_c15440, ubiX (Tph_c23880).
- 5-Aminopentanoate <=> 5-Oxopentanoate. 5-Aminopentanoate + 2-Oxoglutarate <=> 5-Oxopentanoate + L-Glutamate (R02274, EC 2.6.1.48). Catalysed by 4-aminobutyrate aminotransferase / (S)-3-amino-2-methylpropionate transaminase / 5-aminovalerate transaminase: Tph_c22330.
- alpha-D-Glucose 6-phosphate <=> beta-D-Glucose 6-phosphate (R02739, EC 5.3.1.9). Catalysed by glucose-6-phosphate isomerase: pgi.
- L-Glutamate <=> L-Glutamyl-tRNA(Glu). tRNA(Glu) + L-Glutamate + ATP <=> L-Glutamyl-tRNA(Glu) + Diphosphate + AMP (R05578, EC 6.1.1.24). Catalysed by nondiscriminating glutamyl-tRNA synthetase: gltX (Tph_c17650).
- 2-Phosphoglycolate <=> Glycolate. 2-Phosphoglycolate + H2O <=> Glycolate + Orthophosphate (R01334, EC 3.1.3.18). Catalysed by phosphoglycolate phosphatase: Tph_c05900.
- Glycolate + Oxygen <=> Glyoxylate + Hydrogen peroxide (R00475, EC 1.1.3.15). Catalysed by glycolate dehydrogenase FAD-linked subunit: glcD1 (Tph_c10350), glcD2 (Tph_c19590); glycolate dehydrogenase iron-sulfur subunit: glcF (Tph_c10360).
- Uridine <=> alpha-D-Ribose 1-phosphate. Uridine + Orthophosphate <=> Uracil + alpha-D-Ribose 1-phosphate (R01876, EC 2.4.2.2). Catalysed by pyrimidine-nucleoside phosphorylase: pdp (Tph_c16060).
- D-Ribose 1,5-bisphosphate <=> D-Ribulose 1,5-bisphosphate (R10555, EC 5.3.1.29). Catalysed by ribose 1,5-bisphosphate isomerase: Tph_c27250.
- D-Ribulose 1-phosphate <=> Glycerone phosphate. D-Ribulose 1-phosphate <=> Glycerone phosphate + Glycolaldehyde (R12696, EC 4.1.2.17). Catalysed by L-fuculose-phosphate aldolase: fucA (Tph_c10200).

The pathway described above: Metabolic pathways - Thermacetogenium phaeum
KEGG pathway tpz01100
